Lactobacillus rhamnosus CRL1505 (Tjmoutinho/Lactobacillus): Glycine, serine and threonine metabolism
Organism: Lacticaseibacillus rhamnosus
21 reactions and 26 genes.
The model file names no subsystems; reactions are grouped by the subsystem or pathway that their identifiers have in BiGG, VMH, KEGG or MetaCyc, so a group may be only a fragment of its pathway.

reaction | equation | compartment | EC | gene rule | PMID
rxn00337_c: ATP:L-aspartate 4-phosphotransferase | ATP + L-Aspartate ⇌ ADP + 4-Phospho-L-aspartate | cytosol | 2.7.2.4 | 1286405_._4_._peg_._1273 or 1286405_._4_._peg_._2155 | -
rxn01643_c: L-Aspartate-4-semialdehyde:NADP+ oxidoreductase (phosphorylating) | NADPH + H+ + 4-Phospho-L-aspartate → NADP + Phosphate + L-Aspartate4-semialdehyde | cytosol | 1.2.1.11 | 1286405_._4_._peg_._2157 or 1286405_._4_._peg_._2157 | -
rxn01301_c: L-Homoserine:NAD+ oxidoreductase | NAD + L-Homoserine ⇌ NADH + H+ + L-Aspartate4-semialdehyde | cytosol | 1.1.1.3 | 1286405_._4_._peg_._1272 or 1286405_._4_._peg_._1272 | -
rxn01302_c: L-Homoserine:NADP+ oxidoreductase | NADP + L-Homoserine ⇌ NADPH + H+ + L-Aspartate4-semialdehyde | cytosol | 1.1.1.3 | 1286405_._4_._peg_._1272 or 1286405_._4_._peg_._1272 | -
rxn01102_c: ATP:(R)-glycerate 3-phosphotransferase | ATP + Glycerate ⇌ ADP + H+ + 3-Phosphoglycerate | cytosol | 2.7.1.31 | 1286405_._4_._peg_._2637 | -
rxn01101_c: 3-Phospho-D-glycerate:NAD+ 2-oxidoreductase | NAD + 3-Phosphoglycerate ⇌ NADH + H+ + 3-Phosphonooxypyruvate | cytosol | 1.1.1.95 | 1286405_._4_._peg_._1993 or 1286405_._4_._peg_._2457 or 1286405_._4_._peg_._626 | -
rxn01013_c: D-Glycerate:NADP+ 2-oxidoreductase | NADP + Glycerate ⇌ NADPH + H+ + Hydroxypyruvate | cytosol | 1.1.1.79, 1.1.1.81 | 1286405_._4_._peg_._2270 or 1286405_._4_._peg_._2270 | -
rxn01011_c: D-Glycerate:NAD+ 2-oxidoreductase | NAD + Glycerate ⇌ NADH + H+ + Hydroxypyruvate | cytosol | 1.1.1.26, 1.1.1.29, 1.1.1.81 | 1286405_._4_._peg_._2270 or 1286405_._4_._peg_._2270 or 1286405_._4_._peg_._2270 | -
rxn01300_c: ATP:L-homoserine O-phosphotransferase | ATP + L-Homoserine ⇌ ADP + H+ + O-Phospho-L-homoserine | cytosol | 2.7.1.39 | 1286405_._4_._peg_._1270 | -
rxn01069_c: O-phospho-L-homoserine phosphate-lyase (adding water;L-threonine-forming) | H2O + O-Phospho-L-homoserine → Phosphate + L-Threonine | cytosol | 4.2.3.1, 4.2.99.2 | 1286405_._4_._peg_._1271 | -
rxn12191_c: rxn12191 | NADP + Choline ⇌ NADPH + H+ + Betaine aldehyde | cytosol | 1.1.1.-, 1.1.1.1 | 1286405_._4_._peg_._1797 or 1286405_._4_._peg_._2801 or 1286405_._4_._peg_._3105 | -
rxn10770_c: choline dehydrogenase | NAD + Choline ⇌ NADH + H+ + Betaine aldehyde | cytosol | 1.1.1.1 | 1286405_._4_._peg_._1797 or 1286405_._4_._peg_._2801 or 1286405_._4_._peg_._3105 | -
rxn00742_c: L-cystathionine cysteine-lyase (deaminating; 2-oxobutanoate-forming) | H2O + Cystathionine → NH3 + L-Cysteine + 2-Oxobutyrate | cytosol | 4.4.1.1 | 1286405_._4_._peg_._2617 or 1286405_._4_._peg_._3152 | -
rxn05909_c: L-serine hydro-lyase (adding hydrogen sulfide, L-cysteine-forming) | L-Serine + H+ + H2S ⇌ H2O + L-Cysteine | cytosol | 4.2.1.22 | 1286405_._4_._peg_._3151 | -
rxn00270_c: S-Adenosyl-L-methionine:glycine N-methyltransferase | S-Adenosyl-homocysteine + H+ + Sarcosine → S-Adenosyl-L-methionine + Glycine | cytosol | 2.1.1.156, 2.1.1.162, 2.1.1.20 | - | -
rxn00692_c: 5,10-Methylenetetrahydrofolate:glycine hydroxymethyltransferase | H2O + Glycine + 5-10-Methylenetetrahydrofolate ⇌ L-Serine + Tetrahydrofolate | cytosol | 2.1.2.1 | 1286405_._4_._peg_._298 | -
rxn00165_c: L-serine ammonia-lyase | L-Serine → NH3 + Pyruvate | cytosol | 4.2.1.13, 4.3.1.17, 4.3.1.19 | 1286405_._4_._peg_._343 and 1286405_._4_._peg_._344 | -
rxn01964_c: L-serine hydro-lyase [adding 1-C-(indol-3-yl)glycerol 3-phosphate; L-tryptophan and glyceraldehyde-3-phosphate-forming] | L-Serine + Indoleglycerol phosphate → H2O + L-Tryptophan + Glyceraldehyde3-phosphate | cytosol | 4.2.1.20 | 1286405_._4_._peg_._2132 and 1286405_._4_._peg_._2133 | -
rxn06600_c: S-aminomethyldihydrolipoylprotein:(6S)-tetrahydrofolate aminomethyltransferase (ammonia-forming) | Tetrahydrofolate + S-Aminomethyldihydrolipoylprotein → NH3 + 5-10-Methylenetetrahydrofolate + Dihydrolipolprotein | cytosol | 2.1.2.10 | 1286405_._4_._peg_._317 or 1286405_._4_._peg_._924 | -
rxn06493_c: dihydrolipoylprotein:NAD+ oxidoreductase | NAD + Dihydrolipolprotein ⇌ NADH + H+ + Lipoylprotein | cytosol | 1.8.1.4 | 1286405_._4_._peg_._317 or 1286405_._4_._peg_._317 | -
rxn00404_c: L-Arginine:glycine amidinotransferase | Glycine + L-Arginine ⇌ Ornithine + Glycocyamine | cytosol | 2.1.4.1 | 1286405_._4_._peg_._1842 or 1286405_._4_._peg_._2984 | -

Genes: 1286405_._4_._peg_._343, 1286405_._4_._peg_._344, 1286405_._4_._peg_._317, 1286405_._4_._peg_._1273, 1286405_._4_._peg_._2155, 1286405_._4_._peg_._2637, 1286405_._4_._peg_._298, 1286405_._4_._peg_._1272, 1286405_._4_._peg_._2157, 1286405_._4_._peg_._2270, 1286405_._4_._peg_._1270, 1286405_._4_._peg_._1842, 1286405_._4_._peg_._2984, 1286405_._4_._peg_._1797, 1286405_._4_._peg_._2801, 1286405_._4_._peg_._3105, 1286405_._4_._peg_._1271, 1286405_._4_._peg_._3151, 1286405_._4_._peg_._1993, 1286405_._4_._peg_._2457, 1286405_._4_._peg_._626, 1286405_._4_._peg_._924, 1286405_._4_._peg_._2617, 1286405_._4_._peg_._3152, 1286405_._4_._peg_._2132, 1286405_._4_._peg_._2133